One subsystem of blankName (saracardoso/Metabolic_Models), a genome-scale metabolic model of Homo sapiens: 14 reactions and 4 genes.

- biocytin + H2O => biotin + lysine in the nucleus. MAR07662 (EC 3.5.1.12), encoded by BTD.
- biocytin + H2O => biotin + lysine in the extracellular. MAR07663 (EC 3.5.1.12), encoded by BTD.
- biocytin + H2O => biotin + lysine in the cytosol. MAR07661 (EC 3.5.1.12), encoded by BTD.
- ATP + biotin + H+ => biotinyl-5-AMP + PPi in the cytosol. MAR07668 (EC 6.3.4.9, 6.3.4.10, 6.3.4.11, 6.3.4.15), encoded by HLCS.
- apoC-lys + biotinyl-5-AMP => AMP + apoC-lys_btn + H+ in the cytosol. MAR07670 (EC 6.3.4.9, 6.3.4.10, 6.3.4.11, 6.3.4.15), encoded by HLCS.
- apoC-lys_btn + H2O => MAM00185c + biocytin in the cytosol. MAR07671 (EC 3.4.-.-), no gene assigned.
- MAM00185c + lysine => apoC-lys + H+ + H2O in the cytosol. MAR07669, no gene assigned.
- apoC-lys_btn + ATP + HCO3- => ADP + carboxybiotin-carboxyl-carrier + H+ + Pi in the cytosol. MAR07672 (EC 6.3.4.14), encoded by ACACB or ACACA. Closed in the default model.
- acetyl-CoA + carboxybiotin-carboxyl-carrier => apoC-lys_btn + malonyl-CoA in the cytosol. MAR07673 (EC 6.4.1.2), encoded by ACACB or ACACA. Closed in the default model.
- lysine + MAM00185m => H+ + H2O + apoC-lys in the mitochondria. Apocarboxylase Formation, Mitochondrial, no gene assigned.
- apoC-lys + biotinyl-5-AMP => AMP + H+ + apoC-lys_btn in the mitochondria. Holocarboxylase Synthestase (Biotin Protein Ligase), Mitochondrial (EC 3.5.1.12), encoded by HLCS.
- H2O + apoC-lys_btn => MAM00185m + biocytin in the mitochondria. Proteolysis of ApoC-Lys-Biotin, Mitochondrial, no gene assigned.
- H2O + biocytin => lysine + biotin in the mitochondria. Biotinidase (Biotin), Mitochondrial (EC 3.5.1.12), encoded by BTD. PMID 12459313, 15059618.
- ATP + H+ + biotin => PPi + biotinyl-5-AMP in the mitochondria. Biotin-[Acetyl Coenzyme A-Carboxylase] Ligase, Mitochondrial (EC 6.3.4.15), encoded by HLCS. PMID 12459313, 7842009.

Subsystem: Biotin metabolism